Tetrahydrobiopterin metabolism in Enterobacter nov ERR2221249
Subsystem of AGORA2 Enterobacter nov ERR2221249, a genome-scale metabolic model of Enterobacter nov ERR2221249, version 2.01. It holds 3 reactions and 2 genes.

1. 6, 7-Dihydropteridine Reductase (DHPR), EC 1.5.1.34
   6,7-dihydrobiopterin + H+ + NADH → NAD+ + 5,6,7,8-tetrahydrobiopterin  (cytosol)
   Genes: ERR2221249.contigs.RAST.CDS.2909
   MetaNetX MNXR97436

2. GTP Cyclohydrolase I (GTPCI), EC 3.5.4.16
   GTP + H2O → 7,8-dihydroneopterin 3-triphosphate(4-) + Formate + H+  (cytosol)
   Genes: ERR2221249.contigs.RAST.CDS.5034
   Rhea 17476; KEGG R00424; MetaNetX MNXR100453

3. NADPH:6, 7-Dihydropteridine Oxidoreductase Ec:1.5.1.34 (r0398)
   6,7-dihydrobiopterin + H+ + NADPH → NADP+ + 5,6,7,8-tetrahydrobiopterin  (cytosol)
   Genes: ERR2221249.contigs.RAST.CDS.2909
   MetaNetX MNXR105334